Fatty acid elongation in an organism or community that the file does not name
Subsystem of MEint3864_SEED_model (joshamilton/Hamilton_acI_2017), a genome-scale metabolic model of an organism or community that the file does not name. It holds 12 reactions and 2 genes.
The model file names no subsystems; reactions are grouped by the subsystem or pathway that their identifiers have in BiGG, VMH, KEGG or MetaCyc, so a group may be only a fragment of its pathway.

1. (S)-3-Hydroxytetradecanoyl-CoA hydro-lyase (rxn03241_c0), EC 4.2.1.74
   (S)-3-Hydroxytetradecanoyl-CoA <-> H2O + (2E)-Tetradecenoyl-CoA  (cytosol_0)
   Genes: MEint3864_CDS_1054

2. Lauroyl-CoA:acetyl-CoA C-acyltransferase (rxn06510_c0), EC 2.3.1.16
   Lauroyl-CoA + Acetyl-CoA <-> CoA + 3-Oxotetradecanoyl-CoA  (cytosol_0)
   Genes: MEint3864_CDS_999

3. (S)-Hydroxydecanoyl-CoA hydro-lyase (rxn03245_c0), EC 4.2.1.74
   (S)-Hydroxydecanoyl-CoA <-> H2O + (2E)-Decenoyl-CoA  (cytosol_0)
   Genes: MEint3864_CDS_1054

4. (S)-3-Hydroxydodecanoyl-CoA hydro-lyase (rxn02911_c0), EC 4.2.1.74
   (S)-3-Hydroxydodecanoyl-CoA <-> (2E)-Dodecenoyl-CoA + H2O  (cytosol_0)
   Genes: MEint3864_CDS_1054

5. Hexanoyl-CoA:acetyl-CoA C-acyltransferase (rxn03248_c0), EC 2.3.1.16
   Hexanoyl-CoA + Acetyl-CoA <-> 3-Oxooctanoyl-CoA + CoA  (cytosol_0)
   Genes: MEint3864_CDS_999

6. (S)-Hydroxyhexanoyl-CoA hydro-lyase (rxn03250_c0), EC 4.2.1.74
   (S)-Hydroxyhexanoyl-CoA <-> H2O + (2E)-Hexenoyl-CoA  (cytosol_0)
   Genes: MEint3864_CDS_1054

7. myristoyl-CoA:acetylCoA C-myristoyltransferase (rxn02804_c0), EC 2.3.1.16
   Myristoyl-CoA + Acetyl-CoA <-> 3-Oxopalmitoyl-CoA + CoA  (cytosol_0)
   Genes: MEint3864_CDS_999

8. Acetyl-CoA:acetyl-CoA C-acetyltransferase (rxn00874_c0), EC 2.3.1.16
   Butyryl-CoA + Acetyl-CoA <-> CoA + 3-Oxohexanoyl-CoA  (cytosol_0)
   Genes: MEint3864_CDS_999

9. (S)-3-Hydroxyhexadecanoyl-CoA hydro-lyase (rxn03240_c0), EC 4.2.1.74
   (S)-3-Hydroxyhexadecanoyl-CoA <-> (2E)-Hexadecenoyl-CoA + H2O  (cytosol_0)
   Genes: MEint3864_CDS_1054

10. Decanoyl-CoA:acetyl-CoA C-acyltransferase (rxn03243_c0), EC 2.3.1.16
   Decanoyl-CoA + Acetyl-CoA <-> 3-Oxododecanoyl-CoA + CoA  (cytosol_0)
   Genes: MEint3864_CDS_999

11. (S)-Hydroxyoctanoyl-CoA hydro-lyase (rxn03247_c0), EC 4.2.1.74
   (S)-Hydroxyoctanoyl-CoA <-> H2O + (2E)-Octenoyl-CoA  (cytosol_0)
   Genes: MEint3864_CDS_1054

12. Octanoyl-CoA:acetyl-CoA C-acyltransferase (rxn02680_c0), EC 2.3.1.16
   Octanoyl-CoA + Acetyl-CoA <-> 3-Oxodecanoyl-CoA + CoA  (cytosol_0)
   Genes: MEint3864_CDS_999

Genes: MEint3864_CDS_1054, MEint3864_CDS_999